CoA catabolism in Homo sapiens
Subsystem of recon3d_qflux (kemplab/FBA-pipeline), a genome-scale metabolic model of Homo sapiens. It holds 6 reactions and 11 genes.

1. Lysosomal Acid Phosphorylase (CoA) (LAPCOAl), EC 3.1.3.2
   H2O + CoA -> Orthophosphate + Dephospho Coenzyme A  (lysosome)
   Genes: (ACP6) or (ACP2) or (ACP5) or (ACP3)
   Note: IT. human enzymes overexpressed on E.coli, Pig Liver

2. Phosphatase (Pan4P) (PAN4PP), EC 3.1.3.-
   H2O + Pantetheine 4-Phosphate -> Orthophosphate + Pantetheine  (cytosol)
   Note: IT. human enzymes overexpressed on E.coli

3. (R)-Pantetheine Amidohydrolase (PNTEH), EC 3.5.1.92
   H2O + Pantetheine -> (R)-Pantothenate + Cysteamine  (cytosol)
   Genes: (VNN3P) and (VNN2) and (VNN1)
   Note: EC 3.5.1- KEGG RXN R02973 RM

4. ATP:Pantothenate 4-Phosphotransferase (r0679), EC 2.7.1.33
   ATP + N-[(R)-Pantothenoyl]-L-Cysteinate <-> H+ + ADP + N-((R)-4-Phosphopantothenoyl)-L-Cysteine  (cytosol)
   Genes: (PANK1) or (PANK4) or (PANK3) or (PANK2)

5. ATP:Pantothenate 4-Phosphotransferase (r0680), EC 2.7.1.33
   ATP + N-[(R)-Pantothenoyl]-L-Cysteinate <-> H+ + ADP + N-((R)-4-Phosphopantothenoyl)-L-Cysteine  (mitochondrion)
   Genes: (PANK1) or (PANK4) or (PANK3) or (PANK2)

6. Lysosomal Acid Phosphorylase (CoA) (LAPCOAe)
   H2O + CoA -> Orthophosphate + Dephospho Coenzyme A  (extracellular space)